One subsystem of Aliivibrio_sp_A10_bc56_testmultiplegenomes (TheMEMOLab/SalmonMicrobialGenomeAtlas_SMGA), a genome-scale metabolic model of an organism or community that the file does not name: 30 reactions and 20 genes.

reaction | equation | compartment | EC | gene rule | PMID
3-deoxy-D-manno-octulosonic-acid 8-phosphate synthease, reversible | D-Arabinose 5-phosphate + Water + Phosphoenolpyruvate ⇌ 3-Deoxy-D-manno-octulosonate 8-phosphate + hydrogenphosphate | cytosol | - | Aliivibrio_sp._A10_bc56__testmultiplegenomes.RAST.CDS.1851 | -
3-deoxy-manno-octulosonate-8-phosphatase | Water + 3-Deoxy-D-manno-octulosonate 8-phosphate → 3-Deoxy-D-manno-2-octulosonate + hydrogenphosphate | cytosol | 3.1.3.45 | Aliivibrio_sp._A10_bc56__testmultiplegenomes.RAST.CDS.666 | -
3-deoxy-manno-octulosonate cytidylyltransferase | CTP + 3-Deoxy-D-manno-2-octulosonate → CMP-3-deoxy-D-manno-octulosonate + Diphosphate | cytosol | 2.7.7.38 | Aliivibrio_sp._A10_bc56__testmultiplegenomes.RAST.CDS.3141 | -
3-deoxy-D-manno-octulosonic acid transferase | CMP-3-deoxy-D-manno-octulosonate + KDO-lipid IV(A) ⇌ CMP + proton + KDO(2)-lipid IV(A) | cytosol | - | Aliivibrio_sp._A10_bc56__testmultiplegenomes.RAST.CDS.1199 | -
Endotoxin Synthesis (lauroyl transferase) | Dodecanoyl-ACP (n-C12:0ACP) + KDO(2)-lipid IV(A) → acyl carrier protein + KDO(2)-lipid IV(A) with laurate | cytosol | 2.3.1.241 | Aliivibrio_sp._A10_bc56__testmultiplegenomes.RAST.CDS.3551 or Aliivibrio_sp._A10_bc56__testmultiplegenomes.RAST.CDS.1183 | -
Endotoxin Synthesis (myristoyl transferase) | KDO(2)-lipid IV(A) with laurate + Myristoyl-ACP (n-C14:0ACP) → acyl carrier protein + KDO(2)-lipid (A) | cytosol | 2.3.1.243 | Aliivibrio_sp._A10_bc56__testmultiplegenomes.RAST.CDS.291 | -
heptosyltransferase I (LPS core synthesis) | ADP-L-glycero-D-manno-heptose + KDO(2)-lipid (A) → ADP + proton + heptosyl-kdo2-lipidA | cytosol | 2.4 | Aliivibrio_sp._A10_bc56__testmultiplegenomes.RAST.CDS.1197 | -
heptosyltransferase II (LPS core synthesis) | ADP-L-glycero-D-manno-heptose + heptosyl-kdo2-lipidA → ADP + proton + heptosyl-heptosyl-kdo2-lipidA | cytosol | 2 | Aliivibrio_sp._A10_bc56__testmultiplegenomes.RAST.CDS.1202 | -
LPS heptose kinase I (LPS core synthesis) | ATP + heptosyl-heptosyl-kdo2-lipidA → ADP + proton + phospho-heptosyl-heptosyl-kdo2-lipidA | cytosol | - | - | -
heptosyltransferase III (LPS core synthesis) | ADP-L-glycero-D-manno-heptose + phospho-heptosyl-heptosyl-kdo2-lipidA → ADP + proton + heptosyl-phospho-heptosyl-heptosyl-kdo2-lipidA | cytosol | - | - | -
LPS heptose kinase II (LPS core synthesis) | ATP + heptosyl-phospho-heptosyl-heptosyl-kdo2-lipidA → ADP + proton + phospho-heptosyl-phospho-heptosyl-heptosyl-kdo2-lipidA | cytosol | - | - | -
3-deoxy-D-manno-octulosonic acid transferase III (LPS core biosynthesis) | CMP-3-deoxy-D-manno-octulosonate + phospho-heptosyl-phospho-heptosyl-heptosyl-kdo2-lipidA → CMP + proton + kdo-phospho-heptosyl-phospho-heptosyl-heptosyl-kdo2-lipidA | cytosol | - | - | -
rhamnosyltransferase I (LPS core biosynthesis) | dTDP-L-rhamnose + kdo-phospho-heptosyl-phospho-heptosyl-heptosyl-kdo2-lipidA → dTDP + proton + inner core oligosaccharide lipid A (E coli) | cytosol | - | - | -
glucosyltransferase I (LPS core synthesis) | inner core oligosaccharide lipid A (E coli) + UDPglucose → glucosyl-inner core oligosaccharide lipid A + proton + UDP | cytosol | - | - | -
galactosyltransferase I (LPS core synthesis) | glucosyl-inner core oligosaccharide lipid A + UDPglucose → galactosyl-glucosyl-inner core oligosaccharide lipid A + proton + UDP | cytosol | - | - | -
glucosyltransferase II (LPS core synthesis) | galactosyl-glucosyl-inner core oligosaccharide lipid A + UDPglucose → glucosyl-galactosyl-glucosyl-inner core oligosaccharide lipid A + proton + UDP | cytosol | - | - | -
glucosyltransferase III (LPS core synthesis) | glucosyl-galactosyl-glucosyl-inner core oligosaccharide lipid A + UDPglucose → glucosyl-glucosyl-galactosyl-glucosyl-inner core oligosaccharide lipid A + proton + UDP | cytosol | - | - | -
heptosyltransferase IV (LPS core synthesis) | ADP-L-glycero-D-manno-heptose + glucosyl-glucosyl-galactosyl-glucosyl-inner core oligosaccharide lipid A → ADP + core oligosaccharide lipid A + proton | cytosol | 2.4.1.56 | - | -
3-deoxy-D-manno-octulosonic acid transferase | CMP-3-deoxy-D-manno-octulosonate + 2,3,23-Tetrakis(beta-hydroxymyristoyl)-D-glucosaminyl-1,6-beta-D-glucosamine 1,4-bisphosphate → CMP + proton + KDO-lipid IV(A) | cytosol | 2.4.99.12 | Aliivibrio_sp._A10_bc56__testmultiplegenomes.RAST.CDS.1199 | -
sedoheptulose 7-phosphate isomerase (reversible) | Sedoheptulose 7-phosphate ⇌ D-Glycero-D-manno-heptose 7-phosphate | cytosol | - | Aliivibrio_sp._A10_bc56__testmultiplegenomes.RAST.CDS.436 | -
D-glycero-D-manno-heptose 7-phosphate kinase | ATP + D-Glycero-D-manno-heptose 7-phosphate → ADP + D-Glycero-D-manno-heptose 1,7-bisphosphate + proton | cytosol | - | Aliivibrio_sp._A10_bc56__testmultiplegenomes.RAST.CDS.723 or Aliivibrio_sp._A10_bc56__testmultiplegenomes.RAST.CDS.723 | -
D-glycero-D-manno-heptose 1,7-bisphosphate phosphatase | D-Glycero-D-manno-heptose 1,7-bisphosphate + Water → D-Glycero-D-manno-heptose 1-phosphate + hydrogenphosphate | cytosol | - | Aliivibrio_sp._A10_bc56__testmultiplegenomes.RAST.CDS.1753 | -
D-glycero-D-manno-hepose 1-phosphate adenyltransferase | ATP + D-Glycero-D-manno-heptose 1-phosphate + proton → ADP-D-glycero-D-manno-heptose + Diphosphate | cytosol | 2.7.7.70 | Aliivibrio_sp._A10_bc56__testmultiplegenomes.RAST.CDS.723 or Aliivibrio_sp._A10_bc56__testmultiplegenomes.RAST.CDS.723 | -
ADP-D-glycero-D-manno-heptose epimerase | ADP-D-glycero-D-manno-heptose → ADP-L-glycero-D-manno-heptose | cytosol | 5.1.3.20 | Aliivibrio_sp._A10_bc56__testmultiplegenomes.RAST.CDS.1204 | -
dTDP-4-dehydrorhamnose reductase, reversible | dTDP-4-dehydro-6-deoxy-L-mannose(2-) + proton + Nicotinamide adenine dinucleotide phosphate - reduced ⇌ dTDP-L-rhamnose + Nicotinamide adenine dinucleotide phosphate | cytosol | - | - | -
UDP-3-O-acetylglucosamine deacetylase | Water + UDP-3-O-(3-hydroxytetradecanoyl)-N-acetylglucosamine → Acetate + UDP-3-O-(3-hydroxytetradecanoyl)-D-glucosamine | cytosol | 3.5.1.108 | Aliivibrio_sp._A10_bc56__testmultiplegenomes.RAST.CDS.1455 or Aliivibrio_sp._A10_bc56__testmultiplegenomes.RAST.CDS.1454 | -
UDP-3-O-(3-hydroxymyristoyl)glucosamine acyltransferase | (R)-3-Hydroxytetradecanoyl-[acyl-carrier protein] + UDP-3-O-(3-hydroxytetradecanoyl)-D-glucosamine → acyl carrier protein + proton + UDP-2,3-bis(3-hydroxytetradecanoyl)glucosamine | cytosol | 2.3.1.191 | Aliivibrio_sp._A10_bc56__testmultiplegenomes.RAST.CDS.2719 or Aliivibrio_sp._A10_bc56__testmultiplegenomes.RAST.CDS.456 | -
Lipid A disaccaride synthase | 2,3-Bis(3-hydroxytetradecanoyl)-beta-D-glucosaminyl 1-phosphate + UDP-2,3-bis(3-hydroxytetradecanoyl)glucosamine → proton + Lipid A Disaccharide + UDP | cytosol | 2.4.1.182 | Aliivibrio_sp._A10_bc56__testmultiplegenomes.RAST.CDS.453 | -
Tetraacyldisaccharide 4kinase | ATP + Lipid A Disaccharide → ADP + proton + 2,3,23-Tetrakis(beta-hydroxymyristoyl)-D-glucosaminyl-1,6-beta-D-glucosamine 1,4-bisphosphate | cytosol | 2.7.1.130 | Aliivibrio_sp._A10_bc56__testmultiplegenomes.RAST.CDS.3139 | -
UDP-sugar hydrolase | Water + UDP-2,3-bis(3-hydroxytetradecanoyl)glucosamine → 2 proton + 2,3-Bis(3-hydroxytetradecanoyl)-beta-D-glucosaminyl 1-phosphate + UMP | cytosol | 3.6.1.54 | Aliivibrio_sp._A10_bc56__testmultiplegenomes.RAST.CDS.88 | -

Genes: Aliivibrio_sp._A10_bc56__testmultiplegenomes.RAST.CDS.1204, Aliivibrio_sp._A10_bc56__testmultiplegenomes.RAST.CDS.1199, Aliivibrio_sp._A10_bc56__testmultiplegenomes.RAST.CDS.3551, Aliivibrio_sp._A10_bc56__testmultiplegenomes.RAST.CDS.1183, Aliivibrio_sp._A10_bc56__testmultiplegenomes.RAST.CDS.291, Aliivibrio_sp._A10_bc56__testmultiplegenomes.RAST.CDS.723, Aliivibrio_sp._A10_bc56__testmultiplegenomes.RAST.CDS.1753, Aliivibrio_sp._A10_bc56__testmultiplegenomes.RAST.CDS.1197, Aliivibrio_sp._A10_bc56__testmultiplegenomes.RAST.CDS.1202, Aliivibrio_sp._A10_bc56__testmultiplegenomes.RAST.CDS.3141, Aliivibrio_sp._A10_bc56__testmultiplegenomes.RAST.CDS.666, Aliivibrio_sp._A10_bc56__testmultiplegenomes.RAST.CDS.1851, Aliivibrio_sp._A10_bc56__testmultiplegenomes.RAST.CDS.453, Aliivibrio_sp._A10_bc56__testmultiplegenomes.RAST.CDS.436, Aliivibrio_sp._A10_bc56__testmultiplegenomes.RAST.CDS.3139, Aliivibrio_sp._A10_bc56__testmultiplegenomes.RAST.CDS.2719, Aliivibrio_sp._A10_bc56__testmultiplegenomes.RAST.CDS.456, Aliivibrio_sp._A10_bc56__testmultiplegenomes.RAST.CDS.1455, Aliivibrio_sp._A10_bc56__testmultiplegenomes.RAST.CDS.1454, Aliivibrio_sp._A10_bc56__testmultiplegenomes.RAST.CDS.88

Subsystem: Lipopolysaccharide biosynthesis